Exchange and demand reactions in Lacticaseibacillus rhamnosus ATCC 21052
Subsystem of Lactobacillus rhamnosus ATCC 21052 (Tjmoutinho/Lactobacillus), a genome-scale metabolic model of Lacticaseibacillus rhamnosus ATCC 21052. It holds 106 reactions.

Boundary reactions, extracellular, both ways: H+; L-methionine R-oxide; Pb; Glycine; L-alanylglycine; ala-L-Thr-L; ala-L-glu-L; Salicin; Cd2+; GLUM; D-Fructose; Glycerol-3-phosphate; H2O; Cu2+; D-Mannitol; Cys-Gly; GLCN; NH3; hexanesulfonate; Fe2+; Maltose; Glycerol; Gly-Met; Phosphate; L-Methionine; Choline sulfate; Zn2+; Choline; ala-L-asp-L; Sucrose; Melibiose; ethanesulfonate; Dulcose; Taurine; Gly-Phe; D-Serine; L-Serine; Xylose; D-Methionine; N-Acetyl-D-glucosamine; Butyro-betaine; Gly-Cys; Ursin; LACT; XAN; Gly-Gln; Riboflavin; Amylotriose; Sorbitol; D-Alanine; Mg; D-Mannose; Thyminose; Isethionate; butanesulfonate; L-Lysine; BET; Gly-Tyr; fe3; Na+; Mn2+; Co2+; ARSENOBETAINE; L-Methionine S-oxide; Hg2+; Ala-Leu; L-Cysteate; gly-asp-L; D-Glucose; MOPS; TRHL; D-Ribose; crotonobetaine; Sulfoacetate; gly-pro-L; Maltohexaose; Gly-Leu; O2; gly-glu-L; methanesulfonate; Ala-Gln; Uracil; L-Glutamine; met-L-ala-L; gly-asn-L; K+; Ala-His; Thiamin; CELB; L-Inositol; CO2; ocdca; Sulfate; Ca2+; L-Isoleucine; Folate; L-Valine; Spermidine; L-Arginine; PAN; L-Tryptophan; Nicotinamide ribonucleotide; Cl-; Menaquinone 7; Heme.

Boundary reactions, cytosol, both ways: Biomass.